KBase model GCF_000020145.1: genome-scale metabolic model of Elusimicrobium minutum Pei191

The model has 858 reactions, 847 metabolites and 398 genes. Metabolites by compartment: cytosol 786, extracellular space 61.
The model file names no subsystems; reactions are grouped by the subsystem or pathway that their identifiers have in BiGG, VMH, KEGG or MetaCyc, so a group may be only a fragment of its pathway.

Subsystems (reactions, genes):
- Reactions with no subsystem: 196, 140
- Exchange and demand reactions: 63, 0
- Glycerophospholipid metabolism: 54, 10
- Purine metabolism: 49, 34
- Transport: 39, 14
- Pyrimidine metabolism: 34, 26
- Glycine, serine and threonine metabolism: 18, 19
- Lipopolysaccharide biosynthesis: 18, 12
- Porphyrin and chlorophyll metabolism: 17, 2
- Transport, Inner Membrane: 15, 8
- Glycolysis / Gluconeogenesis: 14, 16
- Fatty acid biosynthesis: 13, 7
- Terpenoid backbone biosynthesis: 12, 6
- Folate biosynthesis: 11, 7
- Cysteine and methionine metabolism: 11, 7
- Histidine metabolism: 11, 9
- Nicotinate and nicotinamide metabolism: 11, 10
- Pantothenate and CoA biosynthesis: 11, 4
- Ubiquinone and other terpenoid-quinone biosynthesis: 11, 2
- Lysine biosynthesis: 10, 7
- Lipopolysaccharide Biosynthesis / Recycling: 10, 0
- Arginine and proline metabolism: 9, 5
- Alanine, aspartate and glutamate metabolism: 9, 7
- Amino sugar and nucleotide sugar metabolism: 9, 12
- Riboflavin metabolism: 9, 1
- Pentose phosphate pathway: 9, 7
- Vitamin B6 metabolism: 8, 7
- Valine, leucine and isoleucine degradation: 8, 0
- Peptidoglycan biosynthesis: 7, 4
- Streptomycin biosynthesis: 6, 5
- One carbon pool by folate: 6, 3
- Tyrosine metabolism: 6, 0
- Phenylalanine, tyrosine and tryptophan biosynthesis: 6, 0
- Oxidative Phosphorylation: 5, 1
- Starch and sucrose metabolism: 5, 3
- Inorganic Ion Transport and Metabolism: 5, 2
- Glyoxylate and dicarboxylate metabolism: 5, 4
- Pyruvate metabolism: 5, 3
- Tryptophan metabolism: 5, 1
- Cofactor and Prosthetic Group Biosynthesis: 4, 1
- Galactose metabolism: 4, 6
- Nitrogen metabolism: 4, 1
- Propanoate metabolism: 4, 3
- Citrate cycle (TCA cycle): 4, 5
- Thiamine metabolism: 4, 2
- Alternate Carbon Metabolism: 4, 3
- Valine, leucine and isoleucine biosynthesis: 4, 0
- Carotenoid biosynthesis: 3, 1
- Butanoate metabolism: 3, 4
- D-Glutamine and D-glutamate metabolism: 3, 3
- Methane metabolism: 2, 2
- Phenylalanine metabolism: 2, 4
- Carbon fixation in photosynthetic organisms: 2, 2
- Naphthalene degradation: 2, 1
- superpathway of chorismate metabolism: 2, 1
- Lysine degradation: 2, 1
- Lipid A-core biosynthesis (E. coli K-12): 2, 1
- Fructose and mannose metabolism: 2, 2
- Glutathione metabolism: 2, 3
- D-Alanine metabolism: 2, 1
- Glycerolipid metabolism: 2, 3
- Transport, extracellular: 2, 1
- long-chain fatty acid activation: 2, 2
- Aminobenzoate degradation: 2, 2
- Synthesis and degradation of ketone bodies: 2, 0
- beta-Alanine metabolism: 2, 0
- NAD de novo biosynthesis II (from tryptophan): 2, 0
- Fatty Acid Degradation: 2, 0
- superpathway of (Kdo)2-lipid A biosynthesis: 1, 1
- Cysteine Metabolism: 1, 1
- Taurine and hypotaurine metabolism: 1, 1
- Transport, Vacuolar: 1, 0
- Purine and Pyrimidine Biosynthesis: 1, 2
- superpathway of phospholipid biosynthesis I (bacteria): 1, 2
- Peptidoglycan Metabolism: 1, 1
- Lipoic acid metabolism: 1, 1
- choline-O-sulfate degradation: 1, 1
- Oxidoreduction of electron transfer metabolites: 1, 6
- rubber biosynthesis: 1, 1
- ATP biosynthesis: 1, 5
- superpathway of methylglyoxal degradation: 1, 1
- enterobacterial common antigen biosynthesis: 1, 1
- Central Metabolism: 1, 4
- Biosynthesis of siderophore group nonribosomal peptides: 1, 1
- Nucleotide Metabolism: 1, 1
- superpathway of histidine, purine, and pyrimidine biosynthesis: 1, 2
- sedoheptulose bisphosphate bypass: 1, 1
- Fatty acid activation: 1, 2
- Fatty acid synthesis: 1, 0
- Membrane Metabolism: 1, 0
- Lipids: 1, 0
- Fatty Acid Metabolism: 1, 0
- Teichoic acid biosynthesis: 1, 0
- Transport, Outer Membrane Porin: 1, 0
- L-lysine biosynthesis I: 1, 0
- Valine, leucine, and isoleucine metabolism: 1, 0
- Biosynthesis of vancomycin group antibiotics: 1, 0
- superpathway of branched chain amino acid biosynthesis: 1, 0
- Benzoate degradation: 1, 0

Biomass reaction GramNegativeBiomass auto biomass: 35.5403 H2O + 40.1102 ATP + 0.00309647 NAD + 0.00309647 NADP + 0.00309647 CoA + 0.00309647 FAD + 0.00309647 Pyridoxal phosphate + 0.00309647 S-Adenosyl-L-methionine + 0.219088 L-Glutamate + 0.00309647 Heme + 0.00309647 Mn2+ + 0.50987 Glycine + 0.00309647 Zn2+ + 0.427934 L-Alanine + 0.135407 GTP + 0.285438 L-Lysine + 0.200831 L-Aspartate + 0.00309647 GSH + 0.00309647 Sulfate + 0.246697 L-Arginine + 0.0841036 CTP + 0.219088 L-Glutamine + 0.179456 L-Serine + 0.00309647 TPP + 0.00309647 Cu2+ + 0.127801 L-Methionine + 0.0908319 UTP + 0.00309647 Ca2+ + 0.0472019 L-Tryptophan + 0.154519 L-Phenylalanine + 0.120677 L-Tyrosine + 0.0761465 L-Cysteine + 0.00309647 Tetrahydrofolate + 0.00309647 Cl- + 0.375389 L-Leucine + 0.0192268 dATP + 0.00309647 Putrescine + 0.0792636 L-Histidine + 0.184355 L-Proline + 0.200831 L-Asparagine + 0.00309647 Co2+ + 0.352233 L-Valine + 0.211073 L-Threonine + 0.00309647 Calomide + 0.00309647 10-Formyltetrahydrofolate + 0.00309647 K+ + 0.00309647 Riboflavin + 0.0128179 dGTP + 0.00309647 Mg + 0.00309647 Spermidine + 0.241799 L-Isoleucine + 0.00309647 5-Methyltetrahydrofolate + 0.0128179 dCTP + 0.0192268 TTP + 0.00309647 Siroheme + 0.0250106 Bactoprenyl diphosphate + 0.00309647 Fe2+ + 0.00309647 fe3 + 0.00309647 ACP + 0.00309647 2-Demethylmenaquinone 8 + 0.0250106 core oligosaccharide lipid A + 0.00309647 Menaquinone 8 + 0.010648 phosphatidylethanolamine dioctadecanoyl + 0.010648 Phosphatidylglycerol dioctadecanoyl + 0.00309647 Ubiquinone-8 + 0.0250106 Peptidoglycan polymer (n subunits) + 0.010648 Diisoheptadecanoylphosphatidylethanolamine + 0.010648 Dianteisoheptadecanoylphosphatidylethanolamine + 0.010648 Diisoheptadecanoylphosphatidylglycerol + 0.010648 Dianteisoheptadecanoylphosphatidylglycerol + 0.010648 Stearoylcardiolipin (B. subtilis) + 0.010648 Isoheptadecanoylcardiolipin (B. subtilis) + 0.010648 Anteisoheptadecanoylcardiolipin (B. subtilis) + Protein biosynthesis + DNA replication + RNA transcription => 40 ADP + 39.9969 Phosphate + 0.484607 PPi + 40 H+ + 0.00309647 Dimethylbenzimidazole + 0.00309647 Cobinamide + Biomass + 0.00309647 apo-ACP + 0.0250106 Peptidoglycan polymer (n-1 subunits)